blankName (saracardoso/Metabolic_Models): Transport reactions (part 16 of 21)
Organism: Homo sapiens
4034 reactions and 586 genes.

reaction | equation | compartment | EC | gene rule | PMID
MAR10864: Transport of LystyrIle, Extracellular | H+ [extracellular] + Lysyl-Tyrosyl-Isoleucine [extracellular] => H+ [cytosol] + Lysyl-Tyrosyl-Isoleucine [cytosol] | several | - | SLC15A1 or SLC15A2 | - Closed in the default model.
MAR10865: Transport of LysValPhe, Extracellular | H+ [extracellular] + Lysyl-Valyl-Phenylalanine [extracellular] => H+ [cytosol] + Lysyl-Valyl-Phenylalanine [cytosol] | several | - | SLC15A1 or SLC15A2 | - Closed in the default model.
MAR10866: Transport of LysValTrp, Extracellular | H+ [extracellular] + Lysyl-Valyl-Tryptophan [extracellular] => H+ [cytosol] + Lysyl-Valyl-Tryptophan [cytosol] | several | - | SLC15A1 or SLC15A2 | - Closed in the default model.
MAR10867: Transport of MetArgLeu, Extracellular | H+ [extracellular] + Methionyl-Arginyl-Leucine [extracellular] => H+ [cytosol] + Methionyl-Arginyl-Leucine [cytosol] | several | - | SLC15A1 or SLC15A2 | - Closed in the default model.
MAR10868: Transport of MetAsntyr, Extracellular | H+ [extracellular] + Methionyl-Asparaginyl-Tyrosine [extracellular] => H+ [cytosol] + Methionyl-Asparaginyl-Tyrosine [cytosol] | several | - | SLC15A1 or SLC15A2 | - Closed in the default model.
MAR10869: Transport of MetGlntyr, Extracellular | H+ [extracellular] + Methionyl-Glutaminyl-Tyrosine [extracellular] => H+ [cytosol] + Methionyl-Glutaminyl-Tyrosine [cytosol] | several | - | SLC15A1 or SLC15A2 | - Closed in the default model.
MAR10870: Transport of MetGlyArg, Extracellular | H+ [extracellular] + Methionyl-Glycyl-Arginine [extracellular] => H+ [cytosol] + Methionyl-Glycyl-Arginine [cytosol] | several | - | SLC15A1 or SLC15A2 | - Closed in the default model.
MAR10871: Transport of MetHisLys, Extracellular | H+ [extracellular] + Methionyl-Histidyl-Lysine [extracellular] => H+ [cytosol] + Methionyl-Histidyl-Lysine [cytosol] | several | - | SLC15A1 or SLC15A2 | - Closed in the default model.
MAR10872: Transport of MetMetIle, Extracellular | H+ [extracellular] + Methionyl-Methionyl-Isoleucine [extracellular] => H+ [cytosol] + Methionyl-Methionyl-Isoleucine [cytosol] | several | - | SLC15A1 or SLC15A2 | - Closed in the default model.
MAR10873: Transport of MetPheArg, Extracellular | H+ [extracellular] + Methionyl-Phenylalanyl-Arginine [extracellular] => H+ [cytosol] + Methionyl-Phenylalanyl-Arginine [cytosol] | several | - | SLC15A1 or SLC15A2 | - Closed in the default model.
MAR10874: Transport of MetTrpPhe, Extracellular | H+ [extracellular] + Methionyl-Tryptophanyl-Phenylalanine [extracellular] => H+ [cytosol] + Methionyl-Tryptophanyl-Phenylalanine [cytosol] | several | - | SLC15A1 or SLC15A2 | - Closed in the default model.
MAR10875: Transport of PheAsnMet, Extracellular | H+ [extracellular] + Phenylalanyl-Asparaginyl-Methionine [extracellular] => H+ [cytosol] + Phenylalanyl-Asparaginyl-Methionine [cytosol] | several | - | SLC15A1 or SLC15A2 | - Closed in the default model.
MAR10876: Transport of PheAsp, Extracellular | H+ [extracellular] + Phenylalanyl-Aspartate [extracellular] => H+ [cytosol] + Phenylalanyl-Aspartate [cytosol] | several | - | SLC15A1 or SLC15A2 | - Closed in the default model.
MAR10877: Transport of PheGlnPhe, Extracellular | H+ [extracellular] + Phenylalanyl-Glutaminyl-Phenylalanine [extracellular] => H+ [cytosol] + Phenylalanyl-Glutaminyl-Phenylalanine [cytosol] | several | - | SLC15A1 or SLC15A2 | - Closed in the default model.
MAR10878: Transport of PheLeu, Extracellular | H+ [extracellular] + Phenylalanyl-Leucine [extracellular] => H+ [cytosol] + Phenylalanyl-Leucine [cytosol] | several | - | SLC15A1 or SLC15A2 | - Closed in the default model.
MAR10879: Transport of PheLeuAsp, Extracellular | H+ [extracellular] + Phenylalanyl-Leucyl-Aspartate [extracellular] => H+ [cytosol] + Phenylalanyl-Leucyl-Aspartate [cytosol] | several | - | SLC15A1 or SLC15A2 | - Closed in the default model.
MAR10880: Transport of PheLeuHis, Extracellular | H+ [extracellular] + Phenylalanyl-Leucyl-Histidine [extracellular] => H+ [cytosol] + Phenylalanyl-Leucyl-Histidine [cytosol] | several | - | SLC15A1 or SLC15A2 | - Closed in the default model.
MAR10881: Transport of PheLysAla, Extracellular | H+ [extracellular] + Phenylalanyl-Lysyl-Alanine [extracellular] => H+ [cytosol] + Phenylalanyl-Lysyl-Alanine [cytosol] | several | - | SLC15A1 or SLC15A2 | - Closed in the default model.
MAR10882: Transport of PheLysPro, Extracellular | H+ [extracellular] + Phenylalanyl-Lysyl-Proline [extracellular] => H+ [cytosol] + Phenylalanyl-Lysyl-Proline [cytosol] | several | - | SLC15A1 or SLC15A2 | - Closed in the default model.
MAR10883: Transport of PhePhe, Extracellular | H+ [extracellular] + Phenylalanyl-Phenylalanine [extracellular] => H+ [cytosol] + Phenylalanyl-Phenylalanine [cytosol] | several | - | SLC15A1 or SLC15A2 | - Closed in the default model.
MAR10884: Transport of PhePheAsn, Extracellular | H+ [extracellular] + Phenylalanyl-Phenylalaninyl-Asparagine [extracellular] => H+ [cytosol] + Phenylalanyl-Phenylalaninyl-Asparagine [cytosol] | several | - | SLC15A1 or SLC15A2 | - Closed in the default model.
MAR10885: Transport of PhePheThr, Extracellular | H+ [extracellular] + Phenylalanyl-Phenylalaninyl-Threonine [extracellular] => H+ [cytosol] + Phenylalanyl-Phenylalaninyl-Threonine [cytosol] | several | - | SLC15A1 or SLC15A2 | - Closed in the default model.
MAR10886: Transport of PheProArg, Extracellular | H+ [extracellular] + Phenylalanyl-Prolyl-Arginine [extracellular] => H+ [cytosol] + Phenylalanyl-Prolyl-Arginine [cytosol] | several | - | SLC15A1 or SLC15A2 | - Closed in the default model.
MAR10887: Transport of PheSerTrp, Extracellular | H+ [extracellular] + Phenylalanyl-Seryl-Tryptophan [extracellular] => H+ [cytosol] + Phenylalanyl-Seryl-Tryptophan [cytosol] | several | - | SLC15A1 or SLC15A2 | - Closed in the default model.
MAR10888: Transport of PheThrLys, Extracellular | H+ [extracellular] + Phenylalanyl-Threonyl-Lysine [extracellular] => H+ [cytosol] + Phenylalanyl-Threonyl-Lysine [cytosol] | several | - | SLC15A1 or SLC15A2 | - Closed in the default model.
MAR10889: Transport of PheTrpLeu, Extracellular | H+ [extracellular] + Phenylalanyl-Tryptophanyl-Leucine [extracellular] => H+ [cytosol] + Phenylalanyl-Tryptophanyl-Leucine [cytosol] | several | - | SLC15A1 or SLC15A2 | - Closed in the default model.
MAR10890: Transport of Phetyr, Extracellular | H+ [extracellular] + Phenylalanyl-Tyrosine [extracellular] => H+ [cytosol] + Phenylalanyl-Tyrosine [cytosol] | several | - | SLC15A1 or SLC15A2 | - Closed in the default model.
MAR10891: Transport of PhetyrGln, Extracellular | H+ [extracellular] + Phenylalanyl-Tyrosinyl-Glutamine [extracellular] => H+ [cytosol] + Phenylalanyl-Tyrosinyl-Glutamine [cytosol] | several | - | SLC15A1 or SLC15A2 | - Closed in the default model.
MAR10892: Transport of PhetyrLys, Extracellular | H+ [extracellular] + Phenylalanyl-Tyrosinyl-Lysine [extracellular] => H+ [cytosol] + Phenylalanyl-Tyrosinyl-Lysine [cytosol] | several | - | SLC15A1 or SLC15A2 | - Closed in the default model.
MAR10893: Transport of ProArgAsp, Extracellular | H+ [extracellular] + Prolyl-Arginyl-Aspartate [extracellular] => H+ [cytosol] + Prolyl-Arginyl-Aspartate [cytosol] | several | - | SLC15A1 or SLC15A2 | - Closed in the default model.
MAR10894: Transport of ProArgCys, Extracellular | H+ [extracellular] + Prolyl-Arginyl-Cysteine [extracellular] => H+ [cytosol] + Prolyl-Arginyl-Cysteine [cytosol] | several | - | SLC15A1 or SLC15A2 | - Closed in the default model.
MAR10895: Transport of ProAsnCys, Extracellular | H+ [extracellular] + Prolyl-Asparaginyl-Cysteine [extracellular] => H+ [cytosol] + Prolyl-Asparaginyl-Cysteine [cytosol] | several | - | SLC15A1 or SLC15A2 | - Closed in the default model.
MAR10896: Transport of ProCys, Extracellular | H+ [extracellular] + Prolyl-Cysteine [extracellular] => H+ [cytosol] + Prolyl-Cysteine [cytosol] | several | - | SLC15A1 or SLC15A2 | - Closed in the default model.
MAR10897: Transport of ProGlnPro, Extracellular | H+ [extracellular] + Prolyl-Glutaminyl-Proline [extracellular] => H+ [cytosol] + Prolyl-Glutaminyl-Proline [cytosol] | several | - | SLC15A1 or SLC15A2 | - Closed in the default model.
MAR10898: Transport of ProGluLys, Extracellular | H+ [extracellular] + Prolyl-Glutamatsyl-Lysine [extracellular] => H+ [cytosol] + Prolyl-Glutamatsyl-Lysine [cytosol] | several | - | SLC15A1 or SLC15A2 | - Closed in the default model.
MAR10899: Transport of ProHis, Extracellular | H+ [extracellular] + Prolyl-Histidine [extracellular] => H+ [cytosol] + Prolyl-Histidine [cytosol] | several | - | SLC15A1 or SLC15A2 | - Closed in the default model.
MAR10900: Transport of ProHistyr, Extracellular | H+ [extracellular] + Prolyl-Histidyl-Tyrosine [extracellular] <=> H+ [cytosol] + Prolyl-Histidyl-Tyrosine [cytosol] | several | - | SLC15A1 or SLC15A2 | -
MAR10901: Transport of ProLeuArg, Extracellular | H+ [extracellular] + Prolyl-Leucyl-Arginine [extracellular] => H+ [cytosol] + Prolyl-Leucyl-Arginine [cytosol] | several | - | SLC15A1 or SLC15A2 | - Closed in the default model.
MAR10902: Transport of ProLysPro, Extracellular | H+ [extracellular] + Prolyl-Lysyl-Proline [extracellular] => H+ [cytosol] + Prolyl-Lysyl-Proline [cytosol] | several | - | SLC15A1 or SLC15A2 | - Closed in the default model.
MAR10903: Transport of ProPhe, Extracellular | H+ [extracellular] + Prolyl-Phenylalanine [extracellular] => H+ [cytosol] + Prolyl-Phenylalanine [cytosol] | several | - | SLC15A1 or SLC15A2 | - Closed in the default model.
MAR10904: Transport of ProProArg, Extracellular | H+ [extracellular] + Prolyl-Prolyl-Arginine [extracellular] => H+ [cytosol] + Prolyl-Prolyl-Arginine [cytosol] | several | - | SLC15A1 or SLC15A2 | - Closed in the default model.
MAR10905: Transport of ProProPro, Extracellular | H+ [extracellular] + Prolyl-Prolyl-Proline [extracellular] => H+ [cytosol] + Prolyl-Prolyl-Proline [cytosol] | several | - | SLC15A1 or SLC15A2 | - Closed in the default model.
MAR10906: Transport of ProTrpLys, Extracellular | H+ [extracellular] + Prolyl-Tryptophanyl-Lysine [extracellular] => H+ [cytosol] + Prolyl-Tryptophanyl-Lysine [cytosol] | several | - | SLC15A1 or SLC15A2 | - Closed in the default model.
MAR10907: Transport of ProTrpThr, Extracellular | H+ [extracellular] + Prolyl-Tryptophanyl-Threonine [extracellular] => H+ [cytosol] + Prolyl-Tryptophanyl-Threonine [cytosol] | several | - | SLC15A1 or SLC15A2 | - Closed in the default model.
MAR10908: Transport of ProValGln, Extracellular | H+ [extracellular] + Prolyl-Valyl-Glutamine [extracellular] => H+ [cytosol] + Prolyl-Valyl-Glutamine [cytosol] | several | - | SLC15A1 or SLC15A2 | - Closed in the default model.
MAR10909: Transport of SerArgAla, Extracellular | H+ [extracellular] + Seryl-Arginyl-Alanine [extracellular] => H+ [cytosol] + Seryl-Arginyl-Alanine [cytosol] | several | - | SLC15A1 or SLC15A2 | - Closed in the default model.
MAR10910: Transport of SerArgTrp, Extracellular | H+ [extracellular] + Seryl-Arginyl-Tryptophan [extracellular] => H+ [cytosol] + Seryl-Arginyl-Tryptophan [cytosol] | several | - | SLC15A1 or SLC15A2 | - Closed in the default model.
MAR10911: Transport of SerCysArg, Extracellular | H+ [extracellular] + Seryl-Cysteinyl-Arginine [extracellular] => H+ [cytosol] + Seryl-Cysteinyl-Arginine [cytosol] | several | - | SLC15A1 or SLC15A2 | - Closed in the default model.
MAR10912: Transport of SerGlyGlu, Extracellular | H+ [extracellular] + Seryl-Glycyl-Glutamate [extracellular] => H+ [cytosol] + Seryl-Glycyl-Glutamate [cytosol] | several | - | SLC15A1 or SLC15A2 | - Closed in the default model.
MAR10913: Transport of SerLysHis, Extracellular | H+ [extracellular] + Seryl-Lysyl-Histidine [extracellular] => H+ [cytosol] + Seryl-Lysyl-Histidine [cytosol] | several | - | SLC15A1 or SLC15A2 | - Closed in the default model.
MAR10914: Transport of SerPheLys, Extracellular | H+ [extracellular] + Seryl-Phenylalanyl-Lysine [extracellular] => H+ [cytosol] + Seryl-Phenylalanyl-Lysine [cytosol] | several | - | SLC15A1 or SLC15A2 | - Closed in the default model.
MAR10915: Transport of SerTrpHis, Extracellular | H+ [extracellular] + Seryl-Tryptophanyl-Histidine [extracellular] => H+ [cytosol] + Seryl-Tryptophanyl-Histidine [cytosol] | several | - | SLC15A1 or SLC15A2 | - Closed in the default model.
MAR10916: Transport of ThrArgtyr, Extracellular | H+ [extracellular] + Threonyl-Arginyl-Tyrosine [extracellular] => H+ [cytosol] + Threonyl-Arginyl-Tyrosine [cytosol] | several | - | SLC15A1 or SLC15A2 | - Closed in the default model.
MAR10917: Transport of ThrAsntyr, Extracellular | H+ [extracellular] + Threonyl-Asparaginyl-Tyrosine [extracellular] => H+ [cytosol] + Threonyl-Asparaginyl-Tyrosine [cytosol] | several | - | SLC15A1 or SLC15A2 | - Closed in the default model.
MAR10918: Transport of ThrGlnGlu, Extracellular | H+ [extracellular] + Threonyl-Glutaminyl-Glutamate [extracellular] => H+ [cytosol] + Threonyl-Glutaminyl-Glutamate [cytosol] | several | - | SLC15A1 or SLC15A2 | - Closed in the default model.
MAR10919: Transport of ThrGlntyr, Extracellular | H+ [extracellular] + Threonyl-Glutaminyl-Tyrosine [extracellular] => H+ [cytosol] + Threonyl-Glutaminyl-Tyrosine [cytosol] | several | - | SLC15A1 or SLC15A2 | - Closed in the default model.
MAR10920: Transport of ThrHisHis, Extracellular | H+ [extracellular] + Threonyl-Histidinyl-Histidine [extracellular] => H+ [cytosol] + Threonyl-Histidinyl-Histidine [cytosol] | several | - | SLC15A1 or SLC15A2 | - Closed in the default model.
MAR10921: Transport of ThrIleArg, Extracellular | H+ [extracellular] + Threonyl-Isoleucyl-Arginine [extracellular] => H+ [cytosol] + Threonyl-Isoleucyl-Arginine [cytosol] | several | - | SLC15A1 or SLC15A2 | - Closed in the default model.
MAR10922: Transport of ThrMetArg, Extracellular | H+ [extracellular] + Threonyl-Methionyl-Arginine [extracellular] => H+ [cytosol] + Threonyl-Methionyl-Arginine [cytosol] | several | - | SLC15A1 or SLC15A2 | - Closed in the default model.
MAR10923: Transport of ThrPheArg, Extracellular | H+ [extracellular] + Threonyl-Phenylalanyl-Arginine [extracellular] => H+ [cytosol] + Threonyl-Phenylalanyl-Arginine [cytosol] | several | - | SLC15A1 or SLC15A2 | - Closed in the default model.
MAR10924: Transport of ThrSerArg, Extracellular | H+ [extracellular] + Threonyl-Seryl-Arginine [extracellular] => H+ [cytosol] + Threonyl-Seryl-Arginine [cytosol] | several | - | SLC15A1 or SLC15A2 | - Closed in the default model.
MAR10925: Transport of ThrThrArg, Extracellular | H+ [extracellular] + Threonyl-Threonyl-Arginine [extracellular] => H+ [cytosol] + Threonyl-Threonyl-Arginine [cytosol] | several | - | SLC15A1 or SLC15A2 | - Closed in the default model.
MAR10926: Transport of ThrtyrMet, Extracellular | H+ [extracellular] + Threonyl-Tyrosyl-Methionine [extracellular] => H+ [cytosol] + Threonyl-Tyrosyl-Methionine [cytosol] | several | - | SLC15A1 or SLC15A2 | - Closed in the default model.
MAR10927: Transport of TrpAlaPro, Extracellular | H+ [extracellular] + Tryptophanyl-Alanyl-Proline [extracellular] => H+ [cytosol] + Tryptophanyl-Alanyl-Proline [cytosol] | several | - | SLC15A1 or SLC15A2 | - Closed in the default model.
MAR10928: Transport of TrpArgAla, Extracellular | H+ [extracellular] + Tryptophanyl-Arginyl-Alanine [extracellular] => H+ [cytosol] + Tryptophanyl-Arginyl-Alanine [cytosol] | several | - | SLC15A1 or SLC15A2 | - Closed in the default model.
MAR10929: Transport of TrpAspAsp, Extracellular | H+ [extracellular] + Tryptophanyl-Aspartyl-Aspartate [extracellular] => H+ [cytosol] + Tryptophanyl-Aspartyl-Aspartate [cytosol] | several | - | SLC15A1 or SLC15A2 | - Closed in the default model.
MAR10930: Transport of TrpGlnGln, Extracellular | H+ [extracellular] + Tryptophanyl-Glutaminyl-Glutamine [extracellular] => H+ [cytosol] + Tryptophanyl-Glutaminyl-Glutamine [cytosol] | several | - | SLC15A1 or SLC15A2 | - Closed in the default model.
MAR10931: Transport of TrpGluGly, Extracellular | H+ [extracellular] + Tryptophanyl-Glutamyl-Glycine [extracellular] => H+ [cytosol] + Tryptophanyl-Glutamyl-Glycine [cytosol] | several | - | SLC15A1 or SLC15A2 | - Closed in the default model.
MAR10932: Transport of TrpGluLeu, Extracellular | H+ [extracellular] + Tryptophanyl-Glutamyl-Leucine [extracellular] => H+ [cytosol] + Tryptophanyl-Glutamyl-Leucine [cytosol] | several | - | SLC15A1 or SLC15A2 | - Closed in the default model.
MAR10933: Transport of TrpGluPro, Extracellular | H+ [extracellular] + Tryptophanyl-Glutamyl-Proline [extracellular] => H+ [cytosol] + Tryptophanyl-Glutamyl-Proline [cytosol] | several | - | SLC15A1 or SLC15A2 | - Closed in the default model.
MAR10934: Transport of TrpGlutyr, Extracellular | H+ [extracellular] + Tryptophanyl-Glutamyl-Tyrosine [extracellular] => H+ [cytosol] + Tryptophanyl-Glutamyl-Tyrosine [cytosol] | several | - | SLC15A1 or SLC15A2 | - Closed in the default model.
MAR10935: Transport of TrpGlyLeu, Extracellular | H+ [extracellular] + Tryptophanyl-Glycyl-Leucine [extracellular] => H+ [cytosol] + Tryptophanyl-Glycyl-Leucine [cytosol] | several | - | SLC15A1 or SLC15A2 | - Closed in the default model.
MAR10936: Transport of TrpGlyPhe, Extracellular | H+ [extracellular] + Tryptophanyl-Glycyl-Phenylalanine [extracellular] => H+ [cytosol] + Tryptophanyl-Glycyl-Phenylalanine [cytosol] | several | - | SLC15A1 or SLC15A2 | - Closed in the default model.
MAR10937: Transport of TrpGlyVal, Extracellular | H+ [extracellular] + Tryptophanyl-Glycyl-Valine [extracellular] => H+ [cytosol] + Tryptophanyl-Glycyl-Valine [cytosol] | several | - | SLC15A1 or SLC15A2 | - Closed in the default model.
MAR10938: Transport of TrpHisMet, Extracellular | H+ [extracellular] + Tryptophanyl-Histidyl-Methionine [extracellular] => H+ [cytosol] + Tryptophanyl-Histidyl-Methionine [cytosol] | several | - | SLC15A1 or SLC15A2 | - Closed in the default model.
MAR10939: Transport of TrpIleLys, Extracellular | H+ [extracellular] + Tryptophanyl-Isoleucyl-Lysine [extracellular] => H+ [cytosol] + Tryptophanyl-Isoleucyl-Lysine [cytosol] | several | - | SLC15A1 or SLC15A2 | - Closed in the default model.
MAR10940: Transport of TrpIleTrp, Extracellular | H+ [extracellular] + Tryptophanyl-Isoleucyl-Tryptophan [extracellular] => H+ [cytosol] + Tryptophanyl-Isoleucyl-Tryptophan [cytosol] | several | - | SLC15A1 or SLC15A2 | - Closed in the default model.
MAR10941: Transport of TrpLeuVal, Extracellular | H+ [extracellular] + Tryptophanyl-Leucyl-Valine [extracellular] => H+ [cytosol] + Tryptophanyl-Leucyl-Valine [cytosol] | several | - | SLC15A1 or SLC15A2 | - Closed in the default model.
MAR10942: Transport of TrpLys, Extracellular | H+ [extracellular] + Tryptophanyl-Lysine [extracellular] => H+ [cytosol] + Tryptophanyl-Lysine [cytosol] | several | - | SLC15A1 or SLC15A2 | - Closed in the default model.
MAR10943: Transport of TrpMetArg, Extracellular | H+ [extracellular] + Tryptophanyl-Methionyl-Arginine [extracellular] => H+ [cytosol] + Tryptophanyl-Methionyl-Arginine [cytosol] | several | - | SLC15A1 or SLC15A2 | - Closed in the default model.
MAR10944: Transport of TrpMetVal, Extracellular | H+ [extracellular] + Tryptophanyl-Methionyl-Valine [extracellular] => H+ [cytosol] + Tryptophanyl-Methionyl-Valine [cytosol] | several | - | SLC15A1 or SLC15A2 | - Closed in the default model.
MAR10945: Transport of TrpPhe, Extracellular | H+ [extracellular] + Tryptophanyl-Phenylalanine [extracellular] => H+ [cytosol] + Tryptophanyl-Phenylalanine [cytosol] | several | - | SLC15A1 or SLC15A2 | - Closed in the default model.
MAR10946: Transport of TrpProGly, Extracellular | H+ [extracellular] + Tryptophanyl-Prolyl-Glycine [extracellular] => H+ [cytosol] + Tryptophanyl-Prolyl-Glycine [cytosol] | several | - | SLC15A1 or SLC15A2 | - Closed in the default model.
MAR10947: Transport of TrpProLeu, Extracellular | H+ [extracellular] + Tryptophanyl-Prolyl-Leucine [extracellular] => H+ [cytosol] + Tryptophanyl-Prolyl-Leucine [cytosol] | several | - | SLC15A1 or SLC15A2 | - Closed in the default model.
MAR10948: Transport of TrpProVal, Extracellular | H+ [extracellular] + Tryptophanyl-Prolyl-Valine [extracellular] => H+ [cytosol] + Tryptophanyl-Prolyl-Valine [cytosol] | several | - | SLC15A1 or SLC15A2 | - Closed in the default model.
MAR10949: Transport of TrpSertyr, Extracellular | H+ [extracellular] + Tryptophanyl-Seryl-Tyrosine [extracellular] => H+ [cytosol] + Tryptophanyl-Seryl-Tyrosine [cytosol] | several | - | SLC15A1 or SLC15A2 | - Closed in the default model.
MAR10950: Transport of TrpThrGlu, Extracellular | H+ [extracellular] + Tryptophanyl-Threonyl-Glutamate [extracellular] => H+ [cytosol] + Tryptophanyl-Threonyl-Glutamate [cytosol] | several | - | SLC15A1 or SLC15A2 | - Closed in the default model.
MAR10951: Transport of TrpThrIle, Extracellular | H+ [extracellular] + Tryptophanyl-Threonyl-Isoleucine [extracellular] => H+ [cytosol] + Tryptophanyl-Threonyl-Isoleucine [cytosol] | several | - | SLC15A1 or SLC15A2 | - Closed in the default model.
MAR10952: Transport of TrpThrtyr, Extracellular | H+ [extracellular] + Tryptophanyl-Threonyl-Tyrosine [extracellular] => H+ [cytosol] + Tryptophanyl-Threonyl-Tyrosine [cytosol] | several | - | SLC15A1 or SLC15A2 | - Closed in the default model.
MAR10953: Transport of TrptyrGln, Extracellular | H+ [extracellular] + Tryptophanyl-Tyrosyl-Glutamine [extracellular] => H+ [cytosol] + Tryptophanyl-Tyrosyl-Glutamine [cytosol] | several | - | SLC15A1 or SLC15A2 | - Closed in the default model.
MAR10954: Transport of Trptyrtyr, Extracellular | H+ [extracellular] + Tryptophanyl-Tyrosyl-Tyrosine [extracellular] => H+ [cytosol] + Tryptophanyl-Tyrosyl-Tyrosine [cytosol] | several | - | SLC15A1 or SLC15A2 | - Closed in the default model.
MAR10955: Transport of TrpValAsp, Extracellular | H+ [extracellular] + Tryptophanyl-Valyl-Aspartate [extracellular] => H+ [cytosol] + Tryptophanyl-Valyl-Aspartate [cytosol] | several | - | SLC15A1 or SLC15A2 | - Closed in the default model.
MAR10956: Transport of TyrAla, Extracellular | H+ [extracellular] + Tyrosyl-Alanine [extracellular] => H+ [cytosol] + Tyrosyl-Alanine [cytosol] | several | - | SLC15A1 or SLC15A2 | - Closed in the default model.
MAR10957: Transport of TyrAlaPhe, Extracellular | H+ [extracellular] + Tyrosyl-Alaninyl-Phenylalanine [extracellular] => H+ [cytosol] + Tyrosyl-Alaninyl-Phenylalanine [cytosol] | several | - | SLC15A1 or SLC15A2 | - Closed in the default model.
MAR10958: Transport of TyrArgGlu, Extracellular | H+ [extracellular] + Tyrosyl-Arginyl-Glutamate [extracellular] => H+ [cytosol] + Tyrosyl-Arginyl-Glutamate [cytosol] | several | - | SLC15A1 or SLC15A2 | - Closed in the default model.
MAR10959: Transport of TyrArgSer, Extracellular | H+ [extracellular] + Tyrosyl-Arginyl-Serine [extracellular] => H+ [cytosol] + Tyrosyl-Arginyl-Serine [cytosol] | several | - | SLC15A1 or SLC15A2 | - Closed in the default model.
MAR10960: Transport of TyrAspArg, Extracellular | H+ [extracellular] + Tyrosyl-Aspartyl-Arginine [extracellular] => H+ [cytosol] + Tyrosyl-Aspartyl-Arginine [cytosol] | several | - | SLC15A1 or SLC15A2 | - Closed in the default model.
MAR10961: Transport of TyrCysGly, Extracellular | H+ [extracellular] + Tyrosyl-Cysteinyl-Glycine [extracellular] => H+ [cytosol] + Tyrosyl-Cysteinyl-Glycine [cytosol] | several | - | SLC15A1 or SLC15A2 | - Closed in the default model.
MAR10962: Transport of TyrCysThr, Extracellular | H+ [extracellular] + Tyrosyl-Cysteinyl-Threonine [extracellular] => H+ [cytosol] + Tyrosyl-Cysteinyl-Threonine [cytosol] | several | - | SLC15A1 or SLC15A2 | - Closed in the default model.
MAR10963: Transport of TyrGlu, Extracellular | H+ [extracellular] + Tyrosyl-Glutamate [extracellular] => H+ [cytosol] + Tyrosyl-Glutamate [cytosol] | several | - | SLC15A1 or SLC15A2 | - Closed in the default model.
MAR10964: Transport of TyrLeuArg, Extracellular | H+ [extracellular] + Tyrosyl-Leucyl-Arginine [extracellular] => H+ [cytosol] + Tyrosyl-Leucyl-Arginine [cytosol] | several | - | SLC15A1 or SLC15A2 | - Closed in the default model.
MAR10965: Transport of TyrPhetyr, Extracellular | H+ [extracellular] + Tyrosyl-Phenylalanyl-Tyrosine [extracellular] => H+ [cytosol] + Tyrosyl-Phenylalanyl-Tyrosine [cytosol] | several | - | SLC15A1 or SLC15A2 | - Closed in the default model.
MAR10966: Transport of TyrThr, Extracellular | H+ [extracellular] + Tyrosyl-Threonine [extracellular] => H+ [cytosol] + Tyrosyl-Threonine [cytosol] | several | - | SLC15A1 or SLC15A2 | - Closed in the default model.
MAR10967: Transport of TyrTrpPhe, Extracellular | H+ [extracellular] + Tyrosyl-Tryptophanyl-Phenylalanine [extracellular] => H+ [cytosol] + Tyrosyl-Tryptophanyl-Phenylalanine [cytosol] | several | - | SLC15A1 or SLC15A2 | - Closed in the default model.
MAR10968: Transport of Tyrtyr, Extracellular | H+ [extracellular] + Tyrosyl-Tyrosine [extracellular] => H+ [cytosol] + Tyrosyl-Tyrosine [cytosol] | several | - | SLC15A1 or SLC15A2 | - Closed in the default model.
MAR10969: Transport of TyrValMet, Extracellular | H+ [extracellular] + Tyrosyl-Valyl-Methionine [extracellular] => H+ [cytosol] + Tyrosyl-Valyl-Methionine [cytosol] | several | - | SLC15A1 or SLC15A2 | - Closed in the default model.
MAR10970: Transport of ValArgGly, Extracellular | H+ [extracellular] + Valyl-Arginyl-Glycine [extracellular] => H+ [cytosol] + Valyl-Arginyl-Glycine [cytosol] | several | - | SLC15A1 or SLC15A2 | - Closed in the default model.
MAR10971: Transport of ValHisAsn, Extracellular | H+ [extracellular] + Valyl-Histidyl-Asparagine [extracellular] => H+ [cytosol] + Valyl-Histidyl-Asparagine [cytosol] | several | - | SLC15A1 or SLC15A2 | - Closed in the default model.
MAR10972: Transport of ValLeuPhe, Extracellular | H+ [extracellular] + Valyl-Leucyl-Phenylalanine [extracellular] => H+ [cytosol] + Valyl-Leucyl-Phenylalanine [cytosol] | several | - | SLC15A1 or SLC15A2 | - Closed in the default model.
MAR10973: Transport of ValLystyr, Extracellular | H+ [extracellular] + Valyl-Lysyl-Tyrosine [extracellular] => H+ [cytosol] + Valyl-Lysyl-Tyrosine [cytosol] | several | - | SLC15A1 or SLC15A2 | - Closed in the default model.
MAR10974: Transport of ValPheArg, Extracellular | H+ [extracellular] + Valyl-Phenylalanyl-Arginine [extracellular] => H+ [cytosol] + Valyl-Phenylalanyl-Arginine [cytosol] | several | - | SLC15A1 or SLC15A2 | - Closed in the default model.
MAR10975: Transport of ValProTrp, Extracellular | H+ [extracellular] + Valyl-Prolyl-Tryptophan [extracellular] => H+ [cytosol] + Valyl-Prolyl-Tryptophan [cytosol] | several | - | SLC15A1 or SLC15A2 | - Closed in the default model.
MAR10976: Transport of ValSerArg, Extracellular | H+ [extracellular] + Valyl-Seryl-Arginine [extracellular] => H+ [cytosol] + Valyl-Seryl-Arginine [cytosol] | several | - | SLC15A1 or SLC15A2 | - Closed in the default model.
MAR10977: Transport of ValTrpPhe, Extracellular | H+ [extracellular] + Valyl-Tryptophanyl-Phenylalanine [extracellular] => H+ [cytosol] + Valyl-Tryptophanyl-Phenylalanine [cytosol] | several | - | SLC15A1 or SLC15A2 | - Closed in the default model.
MAR10978: Transport of ValTrpVal, Extracellular | H+ [extracellular] + Valyl-Tryptophanyl-Valine [extracellular] => H+ [cytosol] + Valyl-Tryptophanyl-Valine [cytosol] | several | - | SLC15A1 or SLC15A2 | - Closed in the default model.
MAR10979: Transport of ValVal, Extracellular | H+ [extracellular] + Valyl-Valine [extracellular] => H+ [cytosol] + Valyl-Valine [cytosol] | several | - | SLC15A1 or SLC15A2 | - Closed in the default model.
MAR10980: Transport of TrpGlyAsp, Extracellular | H+ [extracellular] + Tryptophanyl-Glycyl-Aspartate [extracellular] => H+ [cytosol] + Tryptophanyl-Glycyl-Aspartate [cytosol] | several | - | SLC15A1 or SLC15A2 | - Closed in the default model.
MAR11227: Transport of 1-Gamma-Linolenoyl-Cholesterol, Cholesterol-Ester (18:3, Delta 6, 9, 12) | 1-Gamma-Linolenoyl-Cholesterol, Cholesterol-Ester (18:3, Delta 6, 9, 12) [extracellular] => 1-Gamma-Linolenoyl-Cholesterol, Cholesterol-Ester (18:3, Delta 6, 9, 12) [cytosol] | several | - | - | - Closed in the default model.
MAR11282: Intracellular Transport of 1-Gamma-Linolenoyl-Cholesterol, Cholesterol-Ester (18:3, Delta 6, 9, 12) | 1-Gamma-Linolenoyl-Cholesterol, Cholesterol-Ester (18:3, Delta 6, 9, 12) [cytosol] => 1-Gamma-Linolenoyl-Cholesterol, Cholesterol-Ester (18:3, Delta 6, 9, 12) [lysosome] | several | - | - | - Closed in the default model.
MAR11228: Transport of 1-Gamma-Linolenoyl-Cholesterol, Cholesterol-Ester (18:2, Delta 9, 12) | 1-Linoleoyl-Cholesterol, Cholesterol-Ester (18:2, Delta 9, 12) [extracellular] => 1-Linoleoyl-Cholesterol, Cholesterol-Ester (18:2, Delta 9, 12) [cytosol] | several | - | - | - Closed in the default model.
MAR11283: Intracellular Transport of 1-Linoleoyl-Cholesterol, Cholesterol-Ester (18:2, Delta 9, 12) | 1-Linoleoyl-Cholesterol, Cholesterol-Ester (18:2, Delta 9, 12) [cytosol] => 1-Linoleoyl-Cholesterol, Cholesterol-Ester (18:2, Delta 9, 12) [lysosome] | several | - | - | - Closed in the default model.
MAR11229: Transport of 1-Vaccenoyl-Cholesterol, Cholesterol-Ester (18:1, Delta 11) | 1-Vaccenoyl-Cholesterol, Cholesterol-Ester (18:1, Delta 11) [extracellular] => 1-Vaccenoyl-Cholesterol, Cholesterol-Ester (18:1, Delta 11) [cytosol] | several | - | - | - Closed in the default model.
MAR11284: Intracellular Transport of 1-Vaccenoyl-Cholesterol, Cholesterol-Ester (18:1, Delta 11) | 1-Vaccenoyl-Cholesterol, Cholesterol-Ester (18:1, Delta 11) [cytosol] => 1-Vaccenoyl-Cholesterol, Cholesterol-Ester (18:1, Delta 11) [lysosome] | several | - | - | - Closed in the default model.
MAR11230: Transport of 1-Timnodnoyl-Cholesterol, Cholesterol-Ester (20:5, Delta 5, 8, 11, 14, 17) | 1-Timnodnoyl-Cholesterol, Cholesterol-Ester (20:5, Delta 5,8,11,14,17) [extracellular] => 1-Timnodnoyl-Cholesterol, Cholesterol-Ester (20:5, Delta 5,8,11,14,17) [cytosol] | several | - | - | - Closed in the default model.
MAR11285: Intracellular Transport of 1-Timnodnoyl-Cholesterol, Cholesterol-Ester (20:5, Delta 5, 8, 11, 14, 17) | 1-Timnodnoyl-Cholesterol, Cholesterol-Ester (20:5, Delta 5,8,11,14,17) [cytosol] => 1-Timnodnoyl-Cholesterol, Cholesterol-Ester (20:5, Delta 5,8,11,14,17) [lysosome] | several | - | - | - Closed in the default model.
MAR11231: Transport of Cholesteryl Arachidonate, Cholesterol-Ester (20:4, Delta 5, 8, 11, 14) | Cholesteryl Arachidonate, Cholesterol-Ester (20:4, Delta 5,8,11,14) [extracellular] => Cholesteryl Arachidonate, Cholesterol-Ester (20:4, Delta 5,8,11,14) [cytosol] | several | - | - | - Closed in the default model.
MAR11286: Intracellular Transport of Cholesteryl Arachidonate, Cholesterol-Ester (20:4, Delta 5, 8, 11, 14) | Cholesteryl Arachidonate, Cholesterol-Ester (20:4, Delta 5,8,11,14) [cytosol] => Cholesteryl Arachidonate, Cholesterol-Ester (20:4, Delta 5,8,11,14) [lysosome] | several | - | - | - Closed in the default model.
MAR11232: Transport of Cholesteryl Docosahexanoate, Cholesterol-Ester (22:6, Delta 4, 7, 10, 13, 16, 19) | Cholesteryl Docosahexanoate, Cholesterol-Ester (22:6, Delta 4,7,10,13,16,19) [extracellular] => Cholesteryl Docosahexanoate, Cholesterol-Ester (22:6, Delta 4,7,10,13,16,19) [cytosol] | several | - | - | - Closed in the default model.
MAR11287: Intracellular Transport of Cholesteryl Docosahexanoate, Cholesterol-Ester (22:6, Delta 4, 7, 10, 13, 16, 19) | Cholesteryl Docosahexanoate, Cholesterol-Ester (22:6, Delta 4,7,10,13,16,19) [cytosol] => Cholesteryl Docosahexanoate, Cholesterol-Ester (22:6, Delta 4,7,10,13,16,19) [lysosome] | several | - | - | - Closed in the default model.
MAR11237: Transport of 3-Hydroxy Butyryl Carnitine | 3-Hydroxy Butyryl Carnitine [extracellular] <=> 3-Hydroxy Butyryl Carnitine [cytosol] | several | - | - | -
MAR11238: Transport of 3-Hydroxydodecanoylcarnitine | 3-Hydroxydodecanoylcarnitine [extracellular] <=> 3-Hydroxydodecanoylcarnitine [cytosol] | several | - | - | -
MAR11239: Transport of 3-Hydroxydecanoylcarnitine | 3-Hydroxydecanoylcarnitine [extracellular] <=> 3-Hydroxydecanoylcarnitine [cytosol] | several | - | - | -
MAR11240: Transport of 3-Hydroxyhexadecenoylcarnitine | 3-Hydroxyhexadecenoylcarnitine [extracellular] <=> 3-Hydroxyhexadecenoylcarnitine [cytosol] | several | - | - | -
MAR11241: Transport of 3-Hydroxyhexadecanoylcarnitine | 3-Hydroxyhexadecanoylcarnitine [extracellular] <=> 3-Hydroxyhexadecanoylcarnitine [cytosol] | several | - | - | -
MAR11242: Transport of 3-Hydroxy-Isovaleryl Carnitine | 3-Hydroxy-Isovaleryl Carnitine [extracellular] <=> 3-Hydroxy-Isovaleryl Carnitine [cytosol] | several | - | - | -
MAR11243: Transport of 3-Hydroxyoctadecadienoylcarnitine | 3-Hydroxyoctadecadienoylcarnitine [extracellular] <=> 3-Hydroxyoctadecadienoylcarnitine [cytosol] | several | - | - | -
MAR11244: Transport of 3-Hydroxyoctadecanoyl Carnitine | 3-Hydroxyoctadecanoyl Carnitine [extracellular] <=> 3-Hydroxyoctadecanoyl Carnitine [cytosol] | several | - | - | -
MAR11245: Transport of 3-Hydroxy-Octadecenoyl Carnitine | 3-Hydroxy-Octadecenoyl Carnitine [extracellular] => 3-Hydroxy-Octadecenoyl Carnitine [cytosol] | several | - | - | - Closed in the default model.
MAR11246: Transport of 3-Hydroxy-Tetradecanoyl Carnitine | 3-Hydroxy-Tetradecanoyl Carnitine [extracellular] <=> 3-Hydroxy-Tetradecanoyl Carnitine [cytosol] | several | - | - | -
MAR11247: Transport of 3-Hydroxy Tetradecenoyl-7-Carnitine | 3-Hydroxy Tetradecenoyl-7-Carnitine [extracellular] <=> 3-Hydroxy Tetradecenoyl-7-Carnitine [cytosol] | several | - | - | -
MAR11248: Transport of 3-Hydroxy Trans7, 10-Hexadecadienoyl Carnitine | 3-Hydroxy Trans7,10-Hexadecadienoyl Carnitine [extracellular] <=> 3-Hydroxy Trans7,10-Hexadecadienoyl Carnitine [cytosol] | several | - | - | -
MAR11249: Transport of 3-Hydroxy Trans5, 8Tetradecadienoyl Carnitine | 3-Hydroxy Trans5,8Tetradecadienoyl Carnitine [extracellular] <=> 3-Hydroxy Trans5,8Tetradecadienoyl Carnitine [cytosol] | several | - | - | -
MAR11251: Transport of Decenoyl Carnitine | Decenoyl Carnitine [extracellular] => Decenoyl Carnitine [cytosol] | several | - | - | - Closed in the default model.
MAR11252: Transport of Decanoyl Carnitine | Decanoyl Carnitine [extracellular] <=> Decanoyl Carnitine [cytosol] | several | - | - | -
MAR11253: Transport of Sebacoyl Carnitine | Sebacoyl Carnitine [extracellular] <=> Sebacoyl Carnitine [cytosol] | several | - | - | -
MAR11254: Transport of Dodecanedioyl Carnitine | Dodecanedioyl Carnitine [extracellular] <=> Dodecanedioyl Carnitine [cytosol] | several | - | - | -
MAR11255: Transport of Hexadecanedioic Acid Mono-L-Carnitine Ester | Hexadecanedioic Acid Mono-L-Carnitine Ester [extracellular] <=> Hexadecanedioic Acid Mono-L-Carnitine Ester [cytosol] | several | - | - | -
MAR11256: Transport of Malonyl Carnitine | Malonyl Carnitine [extracellular] <=> Malonyl Carnitine [cytosol] | several | - | - | -
MAR11257: Transport of Butyryl Carnitine | O-butanoylcarnitine [extracellular] => O-butanoylcarnitine [cytosol] | several | - | - | - Closed in the default model.
MAR11258: Transport of Succinyl Carnitine | Succinyl Carnitine [extracellular] => Succinyl Carnitine [cytosol] | several | - | - | - Closed in the default model.
MAR11259: Transport of Tiglyl Carnitine | Tiglyl Carnitine [extracellular] <=> Tiglyl Carnitine [cytosol] | several | - | - | -
MAR11260: Transport of Glutaryl Carnitine | Glutaryl Carnitine [extracellular] <=> Glutaryl Carnitine [cytosol] | several | - | - | -
MAR11262: Transport of Adipoyl Carnitine | Adipoyl Carnitine [extracellular] <=> Adipoyl Carnitine [cytosol] | several | - | - | -
MAR11263: Transport of Octenoyl Carnitine | Octenoyl Carnitine [extracellular] => Octenoyl Carnitine [cytosol] | several | - | - | - Closed in the default model.
MAR11264: Transport of Octanoyl Carnitine | L-octanoylcarnitine [extracellular] <=> L-octanoylcarnitine [cytosol] | several | - | - | -
MAR11265: Transport of Suberyl Carnitine | Suberyl Carnitine [extracellular] <=> Suberyl Carnitine [cytosol] | several | - | - | -
MAR11266: Transport of Lauroyl Carnitine | Lauroyl Carnitine [extracellular] => Lauroyl Carnitine [cytosol] | several | - | - | - Closed in the default model.
MAR11267: Transport of Dodecenoyl Carnitine | Dodecenoyl Carnitine [extracellular] => Dodecenoyl Carnitine [cytosol] | several | - | - | - Closed in the default model.
MAR11268: Transport of Decadienoyl Carnitine | Decadienoyl Carnitine [extracellular] => Decadienoyl Carnitine [cytosol] | several | - | - | - Closed in the default model.
MAR11271: Transport of Isovaleryl Carnitine | Isovaleryl Carnitine [extracellular] <=> Isovaleryl Carnitine [cytosol] | several | - | - | -
MAR11278: Transport of Tetradecadienoyl Carnitine | Tetradecadienoyl Carnitine [extracellular] => Tetradecadienoyl Carnitine [cytosol] | several | - | - | - Closed in the default model.
MAR11279: Transport of Tetradecenoyl Carnitine | Tetradecenoyl Carnitine [extracellular] => Tetradecenoyl Carnitine [cytosol] | several | - | - | - Closed in the default model.
MAR11288: Intracellular Transport for Benzoyl-Glycine | hippurate [mitochondria] <=> hippurate [cytosol] | several | - | - | -
MAR09930: Transport of Hippurate (Benzoylglycine), Extracellular | hippurate [cytosol] <=> hippurate [extracellular] | several | - | - | -
MAR11289: Transport of Phenylacetylglycine, Mitochondrial | phenylacetylglycine [mitochondria] => phenylacetylglycine [cytosol] | several | - | - | - Closed in the default model.
MAR08798: Transport of phenylacetylglycine | phenylacetylglycine [cytosol] => phenylacetylglycine [extracellular] | several | - | - | 19072164 Closed in the default model.